GCA_000018045.1 (dienerlab/2026_strain_course): 4-hydroxymandelate degradation
Organism: an organism or community that the file does not name
4 reactions and 7 genes.

1. 4-hydroxybenzaldehyde:NAD+ oxidoreductase (rxn00957_c0), EC 1.2.1.28
   H2O + NAD + p-Hydroxybenzaldehyde ⇌ 2 H+ + NADH + 4-Hydroxybenzoate  (cytosol)
   Genes: CP000822_1_1206 or CP000822_1_1231 or CP000822_1_2136 or CP000822_1_3338 or CP000822_1_3857 or CP000822_1_4186

2. 4-Hydroxybenzaldehyde:NADP+ oxidoreductase (rxn00958_c0), EC 1.2.1.96
   H2O + NADP + p-Hydroxybenzaldehyde ⇌ 2 H+ + NADPH + 4-Hydroxybenzoate  (cytosol)
   Genes: CP000822_1_1206 or CP000822_1_1231 or CP000822_1_1289 or CP000822_1_2136 or CP000822_1_3338 or CP000822_1_3857 or CP000822_1_4186

3. 3-hydroxybenzaldehyde:NAD+ oxidoreductase (rxn07482_c0), EC 1.2.1.28
   H2O + NAD + 3-Hydroxybenzaldehyde ⇌ 2 H+ + NADH + 3-Hydroxybenzoate  (cytosol)
   Genes: CP000822_1_1206 or CP000822_1_1231 or CP000822_1_2136 or CP000822_1_3338 or CP000822_1_3857 or CP000822_1_4186

4. G6PDH1 (rxn10902_c0), EC 1.2.1.67
   NAD + D-glucose-6-phosphate → H+ + NADH + 6-phospho-D-glucono-1-5-lactone  (cytosol)
   Genes: CP000822_1_1206 or CP000822_1_1231 or CP000822_1_2136 or CP000822_1_3338 or CP000822_1_3857 or CP000822_1_4186